Pathway: Degradation of aromatic compounds - Lachnoclostridium phytofermentans
KEGG pathway cpy01220
Organism: Lachnoclostridium phytofermentans (Prokaryotes > Bacteria > Clostridia > Lachnoclostridium)
Genes are placed on KEGG's reference pathway by orthology. The organism may not use every step.
Class: Pathway map

[Reactions]
* Acetaldehyde => Acetyl-CoA. Acetaldehyde + CoA + NAD+ <=> Acetyl-CoA + NADH + H+ (R00228, EC 1.2.1.10). Catalysed by acetaldehyde dehydrogenase / alcohol dehydrogenase: Cphy_3925.
* 1-Hydroxymethylnaphthalene => 1-Naphthaldehyde. 1-Hydroxymethylnaphthalene + NAD+ <=> 1-Naphthaldehyde + NADH + H+ (R06917, EC 1.1.1.1). Catalysed by acetaldehyde dehydrogenase / alcohol dehydrogenase: Cphy_3925.
* (2-Naphthyl)methanol => 2-Naphthaldehyde. (2-Naphthyl)methanol + NAD+ <=> 2-Naphthaldehyde + NADH + H+ (R06927, EC 1.1.1.1). Catalysed by acetaldehyde dehydrogenase / alcohol dehydrogenase: Cphy_3925.
